A KEGG organism pathway
Organism: Desulfobulbus propionicus (Prokaryotes > Bacteria > Thermodesulfobacteriota > Desulfobulbus) (part 2 of 2)
The steps and any description are KEGG's general ones. This genome's genes are matched to them by orthology.

## Further reactions
Prephenate <=> Phenylpyruvate. Prephenate <=> Phenylpyruvate + H2O + CO2 (R01373, EC 4.2.1.51). Catalysed by chorismate mutase / prephenate dehydratase: chorismate mutase, Despr_2180.
Phenylpyruvate <=> L-Phenylalanine. L-Phenylalanine + 2-Oxoglutarate <=> Phenylpyruvate + L-Glutamate (R00694, EC 2.6.1.1, 2.6.1.9). Catalysed by aspartate aminotransferase: Despr_0862; histidinol-phosphate aminotransferase: Despr_3168, Despr_3306; aspartate aminotransferase: Despr_1050.
Fe-coproporphyrin III <=> Heme. Fe-coproporphyrin III + 2 S-Adenosyl-L-methionine <=> Heme + 2 CO2 + 2 5'-Deoxyadenosine + 2 L-Methionine (R12002, EC 1.3.98.6). Catalysed by AdoMet-dependent heme synthase: Despr_0852.
L-Arogenate <=> L-Phenylalanine. L-Arogenate <=> L-Phenylalanine + H2O + CO2 (R00691, EC 4.2.1.51). Catalysed by chorismate mutase / prephenate dehydratase: chorismate mutase, Despr_2180.
trans,trans-Farnesyl diphosphate <=> di-trans,poly-cis-Undecaprenyl diphosphate. trans,trans-Farnesyl diphosphate + 8 Isopentenyl diphosphate <=> di-trans,poly-cis-Undecaprenyl diphosphate + 8 Diphosphate (R06447, EC 2.5.1.31). Catalysed by undecaprenyl diphosphate synthase: Despr_0820.
trans,trans-Farnesyl diphosphate <=> all-trans-Octaprenyl diphosphate. trans,trans-Farnesyl diphosphate + 5 Isopentenyl diphosphate <=> all-trans-Octaprenyl diphosphate + 5 Diphosphate (R09248, EC 2.5.1.90). Catalysed by octaprenyl-diphosphate synthase: Despr_2584.
S-Farnesyl protein <=> Protein C-terminal S-farnesyl-L-cysteine. S-Farnesyl protein + H2O <=> Protein C-terminal S-farnesyl-L-cysteine + Peptide (R09845, EC 3.4.24.84). Catalysed by STE24 endopeptidase: Despr_0064.
Acyl-carrier protein + Malonyl-CoA <=> Malonyl-[acyl-carrier protein]. Malonyl-CoA + Acyl-carrier protein <=> CoA + Malonyl-[acyl-carrier protein] (R01626, EC 2.3.1.39). Catalysed by [acyl-carrier-protein] S-malonyltransferase: Despr_2392.
Acetate <=> Acetyl-CoA. ATP + Acetate + CoA <=> AMP + Diphosphate + Acetyl-CoA (R00235, EC 6.2.1.1). Catalysed by acetyl-CoA synthetase: Despr_1502.
cis-beta-D-Glucosyl-2-hydroxycinnamate <=> cis-2-Hydroxycinnamate. cis-beta-D-Glucosyl-2-hydroxycinnamate + H2O <=> cis-2-Hydroxycinnamate + D-Glucose (R04998, EC 3.2.1.21). Catalysed by beta-glucosidase: Despr_2682.
Malonyl-CoA <=> Dodecanoyl-[acyl-carrier protein]. Malonyl-CoA + Acetyl-CoA <=> Dodecanoyl-[acyl-carrier protein] (R11671). Catalysed by 3-oxoacyl-[acyl-carrier protein] reductase: Despr_2011, Despr_2500, Despr_2665; enoyl-[acyl-carrier protein] reductase I: Despr_2663; [acyl-carrier-protein] S-malonyltransferase: Despr_2392.
L-Aspartate <=> Oxaloacetate. L-Aspartate + 2-Oxoglutarate <=> Oxaloacetate + L-Glutamate (R00355, EC 2.6.1.1). Catalysed by aspartate aminotransferase: Despr_0862; aspartate aminotransferase: Despr_1050.
Pyruvate <=> Phosphoenolpyruvate. ATP + Pyruvate + H2O <=> AMP + Phosphoenolpyruvate + Orthophosphate (R00199, EC 2.7.9.2). Catalysed by pyruvate, water dikinase: Despr_2042, Despr_2813, Despr_2865, Despr_2867, Despr_2873.
Pyruvate <=> Phosphoenolpyruvate. ATP + Pyruvate <=> ADP + Phosphoenolpyruvate (R00200, EC 2.7.1.40). Catalysed by pyruvate kinase: Despr_2980, Despr_3256.
Pyruvate <=> Acetyl-CoA. Pyruvate + CoA + NAD+ <=> Acetyl-CoA + CO2 + NADH + H+ (R00209, EC 1.2.1.104). Catalysed by pyruvate dehydrogenase E1 component subunit alpha: Despr_1501; pyruvate dehydrogenase E1 component subunit beta: Despr_1500; dihydrolipoyl dehydrogenase: Despr_2995; pyruvate dehydrogenase E2 component (dihydrolipoyllysine-residue acetyltransferase): Despr_1499.
Pyruvate <=> Acetyl-CoA. 2 Reduced ferredoxin + Acetyl-CoA + CO2 + 2 H+ <=> 2 Oxidized ferredoxin + Pyruvate + CoA (R01196, EC 1.2.7.1, 1.2.7.11). Catalysed by 2-oxoglutarate/2-oxoacid ferredoxin oxidoreductase subunit alpha: Despr_0055, Despr_1356, Despr_1765; 2-oxoglutarate/2-oxoacid ferredoxin oxidoreductase subunit beta: Despr_0056, Despr_1355, Despr_1766; pyruvate-ferredoxin/flavodoxin oxidoreductase: Despr_2558.
Oxaloacetate <=> Phosphoenolpyruvate. GTP + Oxaloacetate <=> GDP + Phosphoenolpyruvate + CO2 (R00431, EC 4.1.1.32). Catalysed by phosphoenolpyruvate carboxykinase (GTP): Despr_3255.
Oxaloacetate <=> Phosphoenolpyruvate. ITP + Oxaloacetate <=> IDP + Phosphoenolpyruvate + CO2 (R00726, EC 4.1.1.32). Catalysed by phosphoenolpyruvate carboxykinase (GTP): Despr_3255.
4-Coumarate <=> 4-Hydroxystyrene. 4-Coumarate <=> 4-Hydroxystyrene + CO2 (R02952, EC 4.1.1.102). Catalysed by flavin prenyltransferase: Despr_1795.
(S)-4-Hydroxymandelate <=> 4-Hydroxyphenylglyoxylate. (S)-4-Hydroxymandelate + Oxygen <=> 4-Hydroxyphenylglyoxylate + Hydrogen peroxide (R06633, EC 1.1.3.46). Catalysed by 4-hydroxymandelate oxidase: Despr_0716.
L-Tyrosine <=> 3-(4-Hydroxyphenyl)pyruvate. L-Tyrosine + 2-Oxoglutarate <=> 3-(4-Hydroxyphenyl)pyruvate + L-Glutamate (R00734, EC 2.6.1.1, 2.6.1.9). Catalysed by aspartate aminotransferase: Despr_0862; histidinol-phosphate aminotransferase: Despr_3168, Despr_3306; aspartate aminotransferase: Despr_1050.
Dimethylallyl diphosphate <=> tRNA containing 6-isopentenyladenosine. Dimethylallyl diphosphate + tRNA adenine <=> Diphosphate + tRNA containing 6-isopentenyladenosine (R01122, EC 2.5.1.75). Catalysed by tRNA dimethylallyltransferase: Despr_1778.
Dimethylallyl diphosphate <=> 1-Hydroxy-2-methyl-2-butenyl 4-diphosphate. Dimethylallyl diphosphate + 2 Oxidized ferredoxin + H2O <=> 1-Hydroxy-2-methyl-2-butenyl 4-diphosphate + 2 Reduced ferredoxin + 2 H+ (R08210, EC 1.17.7.4). Catalysed by 4-hydroxy-3-methylbut-2-en-1-yl diphosphate reductase: Despr_2586.
Chorismate <=> 3-[(1-Carboxyvinyl)oxy]benzoate. Chorismate <=> 3-[(1-Carboxyvinyl)oxy]benzoate + H2O (R10666, EC 4.2.1.151). Catalysed by chorismate dehydratase: Despr_1797.
3-[(1-Carboxyvinyl)oxy]benzoate <=> 6-Amino-6-deoxyfutalosine. S-Adenosyl-L-methionine + 3-[(1-Carboxyvinyl)oxy]benzoate + H2O <=> 6-Amino-6-deoxyfutalosine + L-Methionine + HCO3- (R10667, EC 2.5.1.120). Catalysed by aminodeoxyfutalosine synthase: Despr_1800.
Dehypoxanthine futalosine <=> Cyclic dehypoxanthine futalosine. Dehypoxanthine futalosine + S-Adenosyl-L-methionine <=> Cyclic dehypoxanthine futalosine + 5'-Deoxyadenosine + L-Methionine (R08588, EC 1.21.98.1). Catalysed by cyclic dehypoxanthinyl futalosine synthase: Despr_1799.
Cyclic dehypoxanthine futalosine <=> 1,4-Dihydroxy-6-naphthoate. Cyclic dehypoxanthine futalosine <=> 1,4-Dihydroxy-6-naphthoate + Glycerone (R08589, EC 4.1.99.29). Catalysed by 5,8-dihydroxy-2-naphthoate synthase: Despr_2779.
6-Amino-6-deoxyfutalosine <=> Futalosine. 6-Amino-6-deoxyfutalosine + H2O <=> Futalosine + Ammonia (R10695, EC 3.5.4.40). Catalysed by aminodeoxyfutalosine deaminase: Despr_1798.
Futalosine <=> Dehypoxanthine futalosine. Futalosine + H2O <=> Dehypoxanthine futalosine + Hypoxanthine (R08587, EC 3.2.2.26). Catalysed by futalosine hydrolase: Despr_2780.
L-Valine <=> 3-Methyl-2-oxobutanoic acid. L-Valine + Pyruvate <=> 3-Methyl-2-oxobutanoic acid + L-Alanine (R01215, EC 2.6.1.66). Catalysed by valine--pyruvate aminotransferase: Despr_1668; alanine-synthesizing transaminase: Despr_0922.
2-Oxoglutarate <=> Succinyl-CoA. 2 Reduced ferredoxin + Succinyl-CoA + CO2 + 2 H+ <=> 2 Oxidized ferredoxin + 2-Oxoglutarate + CoA (R01197, EC 1.2.7.11, 1.2.7.3). Catalysed by 2-oxoglutarate/2-oxoacid ferredoxin oxidoreductase subunit alpha: Despr_0055, Despr_1356, Despr_1765; 2-oxoglutarate/2-oxoacid ferredoxin oxidoreductase subunit beta: Despr_0056, Despr_1355, Despr_1766; 2-oxoglutarate ferredoxin oxidoreductase subunit delta: Despr_1357, Despr_1764; 2-oxoglutarate ferredoxin oxidoreductase subunit gamma: Despr_1354, Despr_1767.
2-Oxoglutarate <=> Succinyl-CoA. 2-Oxoglutarate + CoA + NAD+ <=> Succinyl-CoA + CO2 + NADH + H+ (R08549, EC 1.2.1.105). Catalysed by dihydrolipoyl dehydrogenase: Despr_2995.
L-Glutamate <=> 2-Oxoglutarate. 2 L-Glutamate + NADP+ <=> L-Glutamine + 2-Oxoglutarate + NADPH + H+ (R00114, EC 1.4.1.13). Catalysed by glutamate synthase (NADPH) large chain: Despr_0896, Despr_2889; glutamate synthase (NADPH) small chain: Despr_1907, Despr_2128, Despr_2888.
L-Glutamate <=> L-Glutamyl 5-phosphate. ATP + L-Glutamate <=> ADP + L-Glutamyl 5-phosphate (R00239, EC 2.7.2.11). Catalysed by glutamate 5-kinase: Despr_1085.
L-Glutamate <=> N-Acetyl-L-glutamate. Acetyl-CoA + L-Glutamate <=> CoA + N-Acetyl-L-glutamate (R00259, EC 2.3.1.1). Catalysed by amino-acid N-acetyltransferase: Despr_1942; glutamate N-acetyltransferase / amino-acid N-acetyltransferase: N-acetylglutamate synthase (Despr_1673).
N-Acetyl-L-glutamate <=> N-Acetyl-L-glutamate 5-phosphate. ATP + N-Acetyl-L-glutamate <=> ADP + N-Acetyl-L-glutamate 5-phosphate (R02649, EC 2.7.2.8). Catalysed by acetylglutamate kinase: Despr_0514.
Uroporphyrinogen I <=> Coproporphyrinogen I. Uroporphyrinogen I <=> Coproporphyrinogen I + 4 CO2 (R04972, EC 4.1.1.37). Catalysed by uroporphyrinogen decarboxylase: Despr_0851.
Coproporphyrinogen III <=> Coproporphyrin III. Coproporphyrinogen III + 3 Oxygen <=> Coproporphyrin III + 3 Hydrogen peroxide (R04178, EC 1.3.3.15). Catalysed by protoporphyrinogen/coproporphyrinogen III oxidase: Despr_0642.
Protoporphyrin <=> Magnesium protoporphyrin. ATP + Protoporphyrin + Magnesium cation + H2O <=> ADP + Orthophosphate + Magnesium protoporphyrin + 2 H+ (R03877, EC 6.6.1.1). Catalysed by magnesium chelatase subunit D: Despr_3109; magnesium chelatase subunit I: Despr_3108.
3-Phospho-D-glycerate <=> 3-Phospho-D-glyceroyl phosphate. ATP + 3-Phospho-D-glycerate <=> ADP + 3-Phospho-D-glyceroyl phosphate (R01512, EC 2.7.2.3). Catalysed by phosphoglycerate kinase: Despr_3150.
3-Phospho-D-glycerate <=> 3-Phosphonooxypyruvate. 3-Phospho-D-glycerate + NAD+ <=> 3-Phosphonooxypyruvate + NADH + H+ (R01513, EC 1.1.1.95). Catalysed by D-3-phosphoglycerate dehydrogenase / 2-oxoglutarate reductase: Despr_0935.
O-Phospho-L-serine <=> 3-Phosphonooxypyruvate. O-Phospho-L-serine + 2-Oxoglutarate <=> 3-Phosphonooxypyruvate + L-Glutamate (R04173, EC 2.6.1.52). Catalysed by phosphoserine aminotransferase: Despr_1773.
L-Homocysteine <=> L-Methionine. 5-Methyltetrahydrofolate + L-Homocysteine <=> Tetrahydrofolate + L-Methionine (R00946, EC 2.1.1.13). Catalysed by 5-methyltetrahydrofolate--homocysteine methyltransferase: Despr_2601, Despr_2602.
2-(2'-Methylthio)ethylmalic acid <=> 3-(2'-Methylthio)ethylmalic acid (R08620, EC 4.2.1.170). Catalysed by 3-isopropylmalate/(R)-2-methylmalate dehydratase large subunit: Despr_2367.
2-Oxo-5-methylthiopentanoic acid <=> Homomethionine. 2-Oxo-5-methylthiopentanoic acid + L-Amino acid <=> Homomethionine + 2-Oxo acid (R08622, EC 2.6.1.-). Catalysed by branched-chain amino acid aminotransferase: Despr_2691.
2-Phospho-D-glycerate <=> Phosphoenolpyruvate. 2-Phospho-D-glycerate <=> Phosphoenolpyruvate + H2O (R00658, EC 4.2.1.11). Catalysed by enolase 1/2/3: Despr_2198.
2-Phospho-D-glycerate <=> 3-Phospho-D-glycerate (R01518, EC 5.4.2.12). Catalysed by 2,3-bisphosphoglycerate-independent phosphoglycerate mutase: Despr_0889; 2,3-bisphosphoglycerate-independent phosphoglycerate mutase: Despr_2570.
Ammonia <=> L-Glutamine. L-Glutamine + H2O <=> L-Glutamate + Ammonia (R00256, EC 6.3.5.5). Catalysed by carbamoyl-phosphate synthase large subunit: Despr_0929, Despr_3296; carbamoyl-phosphate synthase small subunit: Despr_0928.
L-Proline <=> (S)-1-Pyrroline-5-carboxylate. L-Proline + NAD+ <=> (S)-1-Pyrroline-5-carboxylate + NADH + H+ (R01248, EC 1.5.1.2). Catalysed by pyrroline-5-carboxylate reductase: Despr_1586.
L-Proline <=> (S)-1-Pyrroline-5-carboxylate. L-Proline + NADP+ <=> (S)-1-Pyrroline-5-carboxylate + NADPH + H+ (R01251, EC 1.5.1.2). Catalysed by pyrroline-5-carboxylate reductase: Despr_1586.
CDP-diacylglycerol <=> Phosphatidylserine. CDP-diacylglycerol + L-Serine <=> CMP + Phosphatidylserine (R01800, EC 2.7.8.8). Catalysed by CDP-diacylglycerol---serine O-phosphatidyltransferase: Despr_2537.
Phosphatidylserine <=> Phosphatidylethanolamine. Phosphatidylserine <=> Phosphatidylethanolamine + CO2 (R02055, EC 4.1.1.65). Catalysed by phosphatidylserine decarboxylase: Despr_1221, Despr_2536.
Phosphatidate <=> CDP-diacylglycerol. CTP + Phosphatidate <=> Diphosphate + CDP-diacylglycerol (R01799, EC 2.7.7.41). Catalysed by phosphatidate cytidylyltransferase: Despr_0821.
Phosphatidate <=> 1-Acyl-sn-glycerol 3-phosphate. Phosphatidate + CoA <=> 1-Acyl-sn-glycerol 3-phosphate + Acyl-CoA (R02241, EC 2.3.1.51). Catalysed by 1-acyl-sn-glycerol-3-phosphate acyltransferase: Despr_0575.
1,2-Diacyl-sn-glycerol <=> Phosphatidate. ATP + 1,2-Diacyl-sn-glycerol <=> ADP + Phosphatidate (R02240, EC 2.7.1.107). Catalysed by diacylglycerol kinase (ATP): Despr_2155, Despr_3235.
Phosphatidylcholine <=> (9Z,12Z,15Z)-Octadecatrienoic acid. Phosphatidylcholine + H2O <=> 1-Acyl-sn-glycero-3-phosphocholine + (9Z,12Z,15Z)-Octadecatrienoic acid (R07859, EC 3.1.1.4). Catalysed by phospholipase A1/A2: Despr_1842.
Phosphatidylcholine <=> (9Z,12Z,15Z)-Octadecatrienoic acid. Phosphatidylcholine + H2O <=> 2-Acyl-sn-glycero-3-phosphocholine + (9Z,12Z,15Z)-Octadecatrienoic acid (R07860, EC 3.1.1.32). Catalysed by phospholipase A1/A2: Despr_1842.
ADP <=> ATP. ATP + NDP <=> ADP + Nucleoside triphosphate (R00331, EC 2.7.4.6). Catalysed by nucleoside-diphosphate kinase: Despr_1384.
L-Glutamate 5-semialdehyde <=> L-Glutamyl 5-phosphate. L-Glutamate 5-semialdehyde + Orthophosphate + NADP+ <=> L-Glutamyl 5-phosphate + NADPH + H+ (R03313, EC 1.2.1.41). Catalysed by glutamate-5-semialdehyde dehydrogenase: Despr_1086.
N-Acetyl-L-glutamate 5-semialdehyde <=> N-Acetyl-L-glutamate 5-phosphate. N-Acetyl-L-glutamate 5-semialdehyde + Orthophosphate + NADP+ <=> N-Acetyl-L-glutamate 5-phosphate + NADPH + H+ (R03443, EC 1.2.1.38). Catalysed by N-acetyl-gamma-glutamyl-phosphate reductase: Despr_0946.
S-Adenosylmethioninamine + Putrescine <=> Spermidine. S-Adenosylmethioninamine + Putrescine <=> 5'-Methylthioadenosine + Spermidine (R01920, EC 2.5.1.16). Catalysed by spermidine synthase: Despr_0023.
sn-Glycerol 3-phosphate <=> Glycerone phosphate. sn-Glycerol 3-phosphate + NAD+ <=> Glycerone phosphate + NADH + H+ (R00842, EC 1.1.1.94). Catalysed by glycerol-3-phosphate dehydrogenase (NAD(P)+): Despr_3293.
sn-Glycerol 3-phosphate <=> Glycerone phosphate. sn-Glycerol 3-phosphate + NADP+ <=> Glycerone phosphate + NADPH + H+ (R00844, EC 1.1.1.94). Catalysed by glycerol-3-phosphate dehydrogenase (NAD(P)+): Despr_3293.
sn-Glycerol 3-phosphate <=> 1-Acyl-sn-glycerol 3-phosphate. Acyl phosphate + sn-Glycerol 3-phosphate <=> 1-Acyl-sn-glycerol 3-phosphate + Orthophosphate (R12241, EC 2.3.1.275). Catalysed by acyl phosphate:glycerol-3-phosphate acyltransferase: Despr_3249.
D-Ribulose 5-phosphate <=> D-Xylulose 5-phosphate (R01529, EC 5.1.3.1). Catalysed by ribulose-phosphate 3-epimerase: Despr_2938.
2-Polyprenyl-6-methoxy-1,4-benzoquinone <=> 2-Polyprenyl-3-methyl-6-methoxy-1,4-benzoquinone. 2-Polyprenyl-6-methoxy-1,4-benzoquinone + S-Adenosyl-L-methionine <=> 2-Polyprenyl-3-methyl-6-methoxy-1,4-benzoquinone + S-Adenosyl-L-homocysteine (R08774). Catalysed by demethylmenaquinone methyltransferase / 2-methoxy-6-polyprenyl-1,4-benzoquinol methylase: Despr_1796.
D-Fructose 6-phosphate <=> D-Fructose 1,6-bisphosphate. ATP + D-Fructose 6-phosphate <=> ADP + D-Fructose 1,6-bisphosphate (R00756, EC 2.7.1.11). Catalysed by ATP-dependent phosphofructokinase / diphosphate-dependent phosphofructokinase: Despr_0612, Despr_2594.
D-Fructose 1,6-bisphosphate <=> Glycerone phosphate + D-Glyceraldehyde 3-phosphate (R01068, EC 4.1.2.13). Catalysed by fructose-bisphosphate aldolase, class II: Despr_0730, Despr_2468.
D-Glyceraldehyde 3-phosphate <=> Glycerone phosphate (R01015, EC 5.3.1.1). Catalysed by triosephosphate isomerase (TIM): Despr_0319, Despr_3149.
D-Glyceraldehyde 3-phosphate <=> 3-Phospho-D-glyceroyl phosphate. D-Glyceraldehyde 3-phosphate + Orthophosphate + NAD+ <=> 3-Phospho-D-glyceroyl phosphate + NADH + H+ (R01061, EC 1.2.1.12). Catalysed by glyceraldehyde 3-phosphate dehydrogenase (phosphorylating): Despr_2977, Despr_3152.
D-Ribose 5-phosphate <=> 5-Phospho-alpha-D-ribose 1-diphosphate. ATP + D-Ribose 5-phosphate <=> AMP + 5-Phospho-alpha-D-ribose 1-diphosphate (R01049, EC 2.7.6.1). Catalysed by ribose-phosphate pyrophosphokinase: Despr_0910, Despr_2483.
D-Ribose 5-phosphate <=> D-Ribulose 5-phosphate (R01056, EC 5.3.1.6). Catalysed by ribose 5-phosphate isomerase B: Despr_2008.
D-Glyceraldehyde 3-phosphate + Sedoheptulose 7-phosphate <=> D-Erythrose 4-phosphate + D-Fructose 6-phosphate. Sedoheptulose 7-phosphate + D-Glyceraldehyde 3-phosphate <=> D-Erythrose 4-phosphate + D-Fructose 6-phosphate (R08575, EC 2.2.1.2). Catalysed by transaldolase: Despr_0526.
D-Fructose 6-phosphate <=> D-Fructose 1,6-bisphosphate. D-Fructose 1,6-bisphosphate + H2O <=> D-Fructose 6-phosphate + Orthophosphate (R00762, EC 3.1.3.11). Catalysed by fructose-1,6-bisphosphatase I: Despr_2312.
D-Fructose 6-phosphate <=> D-Fructose 1,6-bisphosphate. Diphosphate + D-Fructose 6-phosphate <=> Orthophosphate + D-Fructose 1,6-bisphosphate (R00764, EC 2.7.1.90). Catalysed by ATP-dependent phosphofructokinase / diphosphate-dependent phosphofructokinase: Despr_0612, Despr_2594.
L-2-Aminoadipate <=> 2-Oxoadipate. L-2-Aminoadipate + 2-Oxoglutarate <=> 2-Oxoadipate + L-Glutamate (R01939, EC 2.6.1.39). Catalysed by 2-aminoadipate transaminase: Despr_2372.
2-Oxoadipate <=> Glutaryl-CoA. 2-Oxoadipate + CoA + NAD+ <=> Glutaryl-CoA + CO2 + NADH + H+ (R01933, EC 1.2.1.-). Catalysed by dihydrolipoyl dehydrogenase: Despr_2995.
Indole <=> L-Tryptophan. L-Serine + Indole <=> L-Tryptophan + H2O (R00674, EC 4.2.1.20). Catalysed by tryptophan synthase alpha chain: Despr_2345; tryptophan synthase beta chain: Despr_2346; tryptophan synthase beta chain: Despr_2376.
L-Arginine <=> Agmatine. L-Arginine <=> Agmatine + CO2 (R00566, EC 4.1.1.19). Catalysed by arginine decarboxylase: Despr_0066.
Agmatine <=> Putrescine. Agmatine + H2O <=> Putrescine + Urea (R01157, EC 3.5.3.11). Catalysed by agmatinase: Despr_1531.
Agmatine <=> N1-[(S)-3-amino-3-carboxypropyl]agmatine. N1-[(S)-3-amino-3-carboxypropyl]agmatine + NADP+ + H2O <=> Agmatine + L-Aspartate 4-semialdehyde + NADPH + H+ (R13291, EC 1.5.1.55). Catalysed by carboxyaminopropylagmatine dehydrogenase: Despr_3035.
N1-[(S)-3-amino-3-carboxypropyl]agmatine <=> N1-(3-Aminopropyl)agmatine. N1-[(S)-3-amino-3-carboxypropyl]agmatine <=> N1-(3-Aminopropyl)agmatine + CO2 (R13284, EC 4.1.1.127). Catalysed by carboxyaminopropylagmatine decarboxylase: Despr_3034.
Propanoyl-CoA <=> (S)-Methylmalonyl-CoA. ATP + Propanoyl-CoA + HCO3- <=> ADP + Orthophosphate + (S)-Methylmalonyl-CoA (R01859, EC 6.4.1.3). Catalysed by propionyl-CoA carboxylase alpha subunit: Despr_2883; propionyl-CoA carboxylase beta subunit: Despr_2882.
Isocitrate <=> Oxalosuccinate. Isocitrate + NADP+ <=> Oxalosuccinate + NADPH + H+ (R01899, EC 1.1.1.42). Catalysed by isocitrate dehydrogenase: Despr_0574.
Oxalosuccinate <=> 2-Oxoglutarate. Oxalosuccinate <=> 2-Oxoglutarate + CO2 (R00268, EC 1.1.1.42). Catalysed by isocitrate dehydrogenase: Despr_0574.
(S)-Malate <=> Fumarate. (S)-Malate <=> Fumarate + H2O (R01082, EC 4.2.1.2). Catalysed by fumarate hydratase, class I: Despr_0391; fumarate hydratase, class II: Despr_0034.
alpha-D-Glucose 6-phosphate <=> beta-D-Glucose 6-phosphate (R02739, EC 5.3.1.9). Catalysed by glucose-6-phosphate isomerase: Despr_2939.
beta-D-Glucose 6-phosphate <=> D-Glucono-1,5-lactone 6-phosphate. beta-D-Glucose 6-phosphate + NADP+ <=> D-Glucono-1,5-lactone 6-phosphate + NADPH + H+ (R02736, EC 1.1.1.363, 1.1.1.49). Catalysed by glucose-6-phosphate 1-dehydrogenase: Despr_2152.
6-Phospho-D-gluconate <=> D-Ribulose 5-phosphate. 6-Phospho-D-gluconate + NADP+ <=> D-Ribulose 5-phosphate + CO2 + NADPH + H+ (R01528, EC 1.1.1.44). Catalysed by 6-phosphogluconate dehydrogenase: Despr_2153.
6-Phospho-D-gluconate <=> D-Ribulose 5-phosphate. 6-Phospho-D-gluconate + NAD+ <=> D-Ribulose 5-phosphate + CO2 + NADH + H+ (R10221, EC 1.1.1.343). Catalysed by 6-phosphogluconate dehydrogenase: Despr_2153.
beta-D-Glucose 6-phosphate <=> D-Glucono-1,5-lactone 6-phosphate. beta-D-Glucose 6-phosphate + NAD+ <=> D-Glucono-1,5-lactone 6-phosphate + NADH + H+ (R10907, EC 1.1.1.363). Catalysed by glucose-6-phosphate 1-dehydrogenase: Despr_2152.
alpha-D-Glucose 6-phosphate <=> beta-D-Fructose 6-phosphate (R02740, EC 5.3.1.9). Catalysed by glucose-6-phosphate isomerase: Despr_2939.
alpha-D-Glucose 6-phosphate <=> D-Fructose 6-phosphate (R13199, EC 5.3.1.9). Catalysed by glucose-6-phosphate isomerase: Despr_2939.
D-Glucose 6-phosphate <=> D-Glucose. ATP + D-Glucose <=> ADP + D-Glucose 6-phosphate (R00299, EC 2.7.1.2). Catalysed by glucokinase: Despr_0048.
D-Glucose 6-phosphate <=> D-Fructose 6-phosphate (R00771, EC 5.3.1.9). Catalysed by glucose-6-phosphate isomerase: Despr_2939.
Starch <=> D-Glucose 1-phosphate. Starch + Orthophosphate <=> Amylose + D-Glucose 1-phosphate (R02111, EC 2.4.1.1). Catalysed by glycogen phosphorylase: Despr_0728, Despr_2795; 4-alpha-glucanotransferase: Despr_1802.
L-Homoserine <=> O-Succinyl-L-homoserine. Succinyl-CoA + L-Homoserine <=> CoA + O-Succinyl-L-homoserine (R01777, EC 2.3.1.46). Catalysed by homoserine O-acetyltransferase/O-succinyltransferase: Despr_2986.
Succinate <=> Succinyl-CoA. ATP + Succinate + CoA <=> ADP + Orthophosphate + Succinyl-CoA (R00405, EC 6.2.1.5). Catalysed by succinyl-CoA synthetase alpha subunit: Despr_2363; succinyl-CoA synthetase beta subunit: Despr_2364.
Succinate <=> Fumarate. Quinone + Succinate <=> Hydroquinone + Fumarate (R02164, EC 1.3.5.1). Catalysed by succinate dehydrogenase cytochrome b subunit: Despr_2349.
Fe-coproporphyrin III <=> Coproporphyrin III. Fe-coproporphyrin III + 2 H+ <=> Coproporphyrin III + Fe2+ (R11329, EC 4.99.1.9). Catalysed by protoporphyrin/coproporphyrin ferrochelatase: Despr_0750.
AMP <=> ADP. ATP + AMP <=> 2 ADP (R00127, EC 2.7.4.3). Catalysed by adenylate kinase: Despr_2572.
IMP <=> 1-(5'-Phosphoribosyl)-5-formamido-4-imidazolecarboxamide. IMP + H2O <=> 1-(5'-Phosphoribosyl)-5-formamido-4-imidazolecarboxamide (R01127, EC 3.5.4.10). Catalysed by phosphoribosylaminoimidazolecarboxamide formyltransferase / IMP cyclohydrolase: Despr_2604.
IMP <=> Xanthosine 5'-phosphate. IMP + NAD+ + H2O <=> Xanthosine 5'-phosphate + NADH + H+ (R01130, EC 1.1.1.205). Catalysed by IMP dehydrogenase: Despr_0045.
Xanthosine 5'-phosphate <=> Xanthine. Xanthosine 5'-phosphate + Diphosphate <=> Xanthine + 5-Phospho-alpha-D-ribose 1-diphosphate (R02142, EC 2.4.2.8). Catalysed by hypoxanthine phosphoribosyltransferase: Despr_0322.
Xanthosine 5'-phosphate <=> Xanthosine. Xanthosine 5'-phosphate + H2O <=> Xanthosine + Orthophosphate (R02719, EC 3.1.3.5). Catalysed by 5'-nucleotidase: Despr_1185; 5'/3'-nucleotidase: 5'-nucleotidase (Despr_2711); 5'-nucleotidase / UDP-sugar diphosphatase: Despr_3158.
Xanthosine <=> Xanthine. Xanthosine + Orthophosphate <=> Xanthine + alpha-D-Ribose 1-phosphate (R02297, EC 2.4.2.1). Catalysed by purine-nucleoside phosphorylase: Despr_0891.
Sulfate <=> Adenylyl sulfate. ATP + Sulfate <=> Diphosphate + Adenylyl sulfate (R00529, EC 2.7.7.4). Catalysed by sulfate adenylyltransferase: sulfate adenylyltransferase (Despr_0363), Despr_1373.
L-Asparagine <=> L-Aspartate. ATP + L-Aspartate + L-Glutamine + H2O <=> AMP + Diphosphate + L-Asparagine + L-Glutamate (R00578, EC 6.3.5.4). Catalysed by asparagine synthase (glutamine-hydrolysing): Despr_0334.
Ethanol <=> Acetaldehyde. Ethanol + NADP+ <=> Acetaldehyde + NADPH + H+ (R00746, EC 1.1.1.2). Catalysed by alcohol dehydrogenase (NADP+): Despr_0031.
Ethanol <=> Acetaldehyde. Ethanol + NAD+ <=> Acetaldehyde + NADH + H+ (R00754, EC 1.1.1.1). Catalysed by alcohol dehydrogenase: Despr_1637, Despr_2089.
5-Phosphoribosylamine <=> 5-Phospho-alpha-D-ribose 1-diphosphate. 5-Phosphoribosylamine + Diphosphate + L-Glutamate <=> L-Glutamine + 5-Phospho-alpha-D-ribose 1-diphosphate + H2O (R01072, EC 2.4.2.14). Catalysed by amidophosphoribosyltransferase: Despr_1528, Despr_2721.
L-Leucine <=> 4-Methyl-2-oxopentanoate. L-Leucine + 2-Oxoglutarate <=> 4-Methyl-2-oxopentanoate + L-Glutamate (R01090, EC 2.6.1.42). Catalysed by branched-chain amino acid aminotransferase: Despr_2691.
Butanoyl-CoA <=> Crotonoyl-CoA. Butanoyl-CoA + FAD <=> FADH2 + Crotonoyl-CoA (R01175, EC 1.3.8.1). Catalysed by butyryl-CoA dehydrogenase: Despr_0736, Despr_1719.
beta-D-Glucose <=> beta-D-Glucose 6-phosphate. ATP + beta-D-Glucose <=> ADP + beta-D-Glucose 6-phosphate (R01600, EC 2.7.1.2). Catalysed by glucokinase: Despr_0048.
alpha-D-Glucose <=> alpha-D-Glucose 6-phosphate. ATP + alpha-D-Glucose <=> ADP + alpha-D-Glucose 6-phosphate (R01786, EC 2.7.1.2). Catalysed by glucokinase: Despr_0048.
N-Acetylornithine <=> N-Acetyl-L-glutamate 5-semialdehyde. N-Acetylornithine + 2-Oxoglutarate <=> N-Acetyl-L-glutamate 5-semialdehyde + L-Glutamate (R02283, EC 2.6.1.11). Catalysed by acetylornithine/N-succinyldiaminopimelate aminotransferase: Despr_0515.
Prunasin <=> Mandelonitrile. Prunasin + H2O <=> Mandelonitrile + D-Glucose (R02558, EC 3.2.1.21). Catalysed by beta-glucosidase: Despr_2682.
Prunasin <=> Amygdalin. Prunasin + D-Glucose <=> Amygdalin + H2O (R02985, EC 3.2.1.21). Catalysed by beta-glucosidase: Despr_2682.
(S)-3-Hydroxybutanoyl-CoA <=> Crotonoyl-CoA. (S)-3-Hydroxybutanoyl-CoA <=> Crotonoyl-CoA + H2O (R03026, EC 4.2.1.150). Catalysed by short-chain-enoyl-CoA hydratase: Despr_0732.
(S)-2-Methylbutanoyl-CoA <=> 2-Methylbut-2-enoyl-CoA. (S)-2-Methylbutanoyl-CoA + Acceptor <=> 2-Methylbut-2-enoyl-CoA + Reduced acceptor (R03172, EC 1.3.8.1). Catalysed by butyryl-CoA dehydrogenase: Despr_0736, Despr_1719.
5-Phosphoribosylamine <=> 5'-Phosphoribosylglycinamide. ATP + 5-Phosphoribosylamine + Glycine <=> ADP + Orthophosphate + 5'-Phosphoribosylglycinamide (R04144, EC 6.3.4.13). Catalysed by phosphoribosylamine---glycine ligase: Despr_1808.
5'-Phosphoribosylglycinamide <=> 5'-Phosphoribosyl-N-formylglycinamide. 10-Formyltetrahydrofolate + 5'-Phosphoribosylglycinamide <=> Tetrahydrofolate + 5'-Phosphoribosyl-N-formylglycinamide (R04325, EC 2.1.2.2). Catalysed by phosphoribosylglycinamide formyltransferase 1: Despr_2826.
5'-Phosphoribosyl-N-formylglycinamide <=> 2-(Formamido)-N1-(5'-phosphoribosyl)acetamidine. ATP + 5'-Phosphoribosyl-N-formylglycinamide + L-Glutamine + H2O <=> ADP + Orthophosphate + 2-(Formamido)-N1-(5'-phosphoribosyl)acetamidine + L-Glutamate (R04463, EC 6.3.5.3). Catalysed by phosphoribosylformylglycinamidine synthase: Despr_0499.
2-(Formamido)-N1-(5'-phosphoribosyl)acetamidine <=> Aminoimidazole ribotide. ATP + 2-(Formamido)-N1-(5'-phosphoribosyl)acetamidine <=> ADP + Orthophosphate + Aminoimidazole ribotide (R04208, EC 6.3.3.1). Catalysed by phosphoribosylformylglycinamidine cyclo-ligase: Despr_2319.
1-(5-Phospho-D-ribosyl)-5-amino-4-imidazolecarboxylate <=> 1-(5'-Phosphoribosyl)-5-amino-4-(N-succinocarboxamide)-imidazole. ATP + 1-(5-Phospho-D-ribosyl)-5-amino-4-imidazolecarboxylate + L-Aspartate <=> ADP + Orthophosphate + 1-(5'-Phosphoribosyl)-5-amino-4-(N-succinocarboxamide)-imidazole (R04591, EC 6.3.2.6). Catalysed by phosphoribosylaminoimidazole-succinocarboxamide synthase: Despr_1790.
1-(5'-Phosphoribosyl)-5-amino-4-(N-succinocarboxamide)-imidazole <=> 1-(5'-Phosphoribosyl)-5-amino-4-imidazolecarboxamide. 1-(5'-Phosphoribosyl)-5-amino-4-(N-succinocarboxamide)-imidazole <=> Fumarate + 1-(5'-Phosphoribosyl)-5-amino-4-imidazolecarboxamide (R04559, EC 4.3.2.2). Catalysed by adenylosuccinate lyase: Despr_1780.
1-(5'-Phosphoribosyl)-5-amino-4-imidazolecarboxamide <=> 1-(5'-Phosphoribosyl)-5-formamido-4-imidazolecarboxamide. 10-Formyltetrahydrofolate + 1-(5'-Phosphoribosyl)-5-amino-4-imidazolecarboxamide <=> Tetrahydrofolate + 1-(5'-Phosphoribosyl)-5-formamido-4-imidazolecarboxamide (R04560, EC 2.1.2.3). Catalysed by phosphoribosylaminoimidazolecarboxamide formyltransferase / IMP cyclohydrolase: Despr_2604.
2-Octaprenyl-6-methoxy-1,4-benzoquinone <=> 2-Octaprenyl-3-methyl-6-methoxy-1,4-benzoquinone. 2-Octaprenyl-6-methoxy-1,4-benzoquinone + S-Adenosyl-L-methionine <=> 2-Octaprenyl-3-methyl-6-methoxy-1,4-benzoquinone + S-Adenosyl-L-homocysteine (R04990). Catalysed by demethylmenaquinone methyltransferase / 2-methoxy-6-polyprenyl-1,4-benzoquinol methylase: Despr_1796.
UDP-glucose <=> D-Glucose 1-phosphate. UTP + D-Glucose 1-phosphate <=> Diphosphate + UDP-glucose (R00289, EC 2.7.7.9). Catalysed by UTP--glucose-1-phosphate uridylyltransferase: Despr_1610.
UDP-glucose <=> alpha,alpha'-Trehalose 6-phosphate. UDP-glucose + alpha-D-Glucose 6-phosphate <=> UDP + alpha,alpha'-Trehalose 6-phosphate (R02737, EC 2.4.1.15). Catalysed by trehalose 6-phosphate synthase/phosphatase: Despr_1891.
alpha,alpha'-Trehalose 6-phosphate <=> alpha,alpha-Trehalose. alpha,alpha'-Trehalose 6-phosphate + H2O <=> alpha,alpha-Trehalose + Orthophosphate (R02778, EC 3.1.3.12). Catalysed by trehalose 6-phosphate phosphatase: Despr_1890; trehalose 6-phosphate synthase/phosphatase: Despr_1891.
Enzyme N6-(dihydrolipoyl)lysine + NAD+ <=> Enzyme N6-(lipoyl)lysine + NADH + H+ (R07618, EC 1.8.1.4). Catalysed by dihydrolipoyl dehydrogenase: Despr_2995.

## Other genes on the map
Despr_2696: pyruvate phosphate dikinase [K01006; EC 2.7.9.1]
Despr_2016: phosphate:acyl-(acyl carrier protein) acyltransferase [K03621; EC 2.3.1.274]
Despr_1132: Nitrilase/cyanide hydratase and apolipoprotein N-acyltransferase [K12251; EC 3.5.1.53]

This pathway is Biosynthesis of secondary metabolites - Desulfobulbus propionicus.
KEGG pathway dpr01110

## Modules complete in this genome
Lysine biosynthesis, DAP aminotransferase pathway, aspartate => lysine (M00527)
Valine/isoleucine biosynthesis, pyruvate => valine / 2-oxobutanoate => isoleucine (M00019)
Cysteine biosynthesis, serine => cysteine (M00021)
Shikimate pathway, phosphoenolpyruvate + erythrose-4P => chorismate (M00022)
Tryptophan biosynthesis, chorismate => tryptophan (M00023)
Leucine biosynthesis, 2-oxoisovalerate => 2-oxoisocaproate (M00432)
dTDP-L-Rha biosynthesis, Glc-1P => dTDP-L-Rha (M00793)

## Related pathways
Glycolysis / Gluconeogenesis; Citrate cycle (TCA cycle); Pentose phosphate pathway; Ascorbate and aldarate metabolism; Ubiquinone and other terpenoid-quinone biosynthesis; Arginine biosynthesis; Purine metabolism; Alanine, aspartate and glutamate metabolism; Glycine, serine and threonine metabolism; Monobactam biosynthesis; Cysteine and methionine metabolism; Valine, leucine and isoleucine degradation; Valine, leucine and isoleucine biosynthesis; Lysine biosynthesis; Carbapenem biosynthesis; Histidine metabolism; Tryptophan metabolism; Phenylalanine, tyrosine and tryptophan biosynthesis; Novobiocin biosynthesis; Cyanoamino acid metabolism; Starch and sucrose metabolism; Streptomycin biosynthesis; Polyketide sugar unit biosynthesis; Acarbose and validamycin biosynthesis; Glycerophospholipid metabolism; alpha-Linolenic acid metabolism; Glyoxylate and dicarboxylate metabolism; Butanoate metabolism; Riboflavin metabolism; Pantothenate and CoA biosynthesis; Porphyrin metabolism; Terpenoid backbone biosynthesis; Biosynthesis of various plant secondary metabolites; Biosynthesis of vancomycin group antibiotics
